EMBL GEMs Bradyrhizobium diazoefficiens USDA 110: Murein Biosynthesis
Organism: Bradyrhizobium diazoefficiens USDA 110
12 reactions and 10 genes.
The model file names no subsystems; reactions are grouped by the subsystem or pathway that their identifiers have in BiGG, VMH, KEGG or MetaCyc, so a group may be only a fragment of its pathway.

- N-Acetyl-D-mannosamine + H2O + Phosphoenolpyruvate → N-Acetylneuraminate + Phosphate in the cytosol. N-Acetylneuraminate pyruvate-lyase (EC 2.5.1.56), encoded by NP_772632.1.
- H2O + Two linked disacharide pentapeptide and tripeptide murein units (uncrosslinked, middle of chain) → D-Alanine + Two linked disacharide tetrapeptide and tripeptide murein units (uncrosslinked, middle of chain) in the periplasm. Murein D,D-carboxypeptidase (murein5p3p) (periplasm) (EC 3.4.16.4), encoded by NP_767960.1 or NP_771159.1 or NP_771796.1.
- 2 Undecaprenyl-diphospho-N-acetylmuramoyl-(N-acetylglucosamine)-L-ala-D-glu-meso-2,6-diaminopimeloyl-D-ala-D-ala [cytosol] → 2 H+ [cytosol] + 2 Undecaprenyl diphosphate [cytosol] + Two linked disacharide pentapeptide murein units (uncrosslinked, middle of chain) [periplasm]. Murein polymerizing transglycosylase, encoded by NP_767550.1 or NP_770947.1 or NP_771079.1 or NP_773248.1 or (NP_771079.1 and NP_772556.1).
- Two linked disacharide pentapeptide murein units (uncrosslinked, middle of chain) → D-Alanine + Two disacharide linked murein units, pentapeptide crosslinked tetrapeptide (A2pm->D-ala) (middle of chain) in the periplasm. Murein crosslinking transpeptidase 1A:(A2pm->D-ala) (periplasm), no gene assigned.
- H2O + Two disacharide linked murein units, pentapeptide crosslinked tetrapeptide (A2pm->D-ala) (middle of chain) → D-Alanine + Two disacharide linked murein units, tetrapeptide corsslinked tetrapeptide (A2pm->D-ala) (middle of chain) in the periplasm. Murein D,D-carboxypeptidase (murein5px4p) (periplasm) (EC 3.4.16.4), encoded by NP_767960.1 or NP_771159.1 or NP_771796.1.
- Two linked disacharide pentapeptide murein units (uncrosslinked, middle of chain) → D-Alanyl-D-alanine + Two disacharide linked murein units, pentapeptide corsslinked tripeptide (A2pm->A2pm) (middle of chain) in the periplasm. Murein crosslinking transpeptidase 1B:(A2pm->A2pm) (periplasm), no gene assigned.
- H2O + Two disacharide linked murein units, pentapeptide corsslinked tripeptide (A2pm->A2pm) (middle of chain) → D-Alanyl-D-alanine + Two disacharide linked murein units, tripeptide crosslinked tripeptide (A2pm->A2pm) (middle of chain) in the periplasm. Murein L,D-carboxypeptidase (murein5px3p) (periplasm) (EC 3.4.17.13), no gene assigned.
- H2O + Two linked disacharide pentapeptide murein units (uncrosslinked, middle of chain) → D-Alanine + Two linked disacharide pentapeptide and tetrapeptide murein units (uncrosslinked, middle of chain) in the periplasm. Murein D,D-carboxypeptidase (murein5p5p) (periplasm) (EC 3.4.16.4), encoded by NP_767960.1 or NP_771159.1 or NP_771796.1.
- H2O + Two linked disacharide pentapeptide and tetrapeptide murein units (uncrosslinked, middle of chain) → D-Alanine + Two linked disacharide tetrapeptide murein units (uncrosslinked, middle of chain) in the periplasm. Murein D,D-carboxypeptidase (murein5p4p) (periplasm) (EC 3.4.16.4), encoded by NP_767960.1 or NP_771159.1 or NP_771796.1.
- Undecaprenyl-diphospho-N-acetylmuramoyl-(N-acetylglucosamine)-L-ala-D-glu-meso-2,6-diaminopimeloyl-D-ala-D-ala [cytosol] + Two linked disacharide pentapeptide murein units (uncrosslinked, middle of chain) [periplasm] → H+ [cytosol] + Undecaprenyl diphosphate [cytosol] + Three linked disacharide pentapeptide murein units (uncrosslinked, middle of chain) [periplasm]. Murein polymerizing transglycosylase 2 (three linked units), encoded by NP_767587.1 or NP_771079.1 or (NP_771079.1 and NP_772556.1).
- Three linked disacharide pentapeptide murein units (uncrosslinked, middle of chain) → 2 D-Alanine + Three disacharide linked murein units (pentapeptide crosslinked tetrapeptide (A2pm->D-ala) tetrapeptide corsslinked tetrapeptide (A2pm->D-ala)) (middle of chain) in the periplasm. Murein crosslinking transpeptidase 1A:(A2pm->D-ala) (periplasm), no gene assigned.
- H2O + Three disacharide linked murein units (pentapeptide crosslinked tetrapeptide (A2pm->D-ala) tetrapeptide corsslinked tetrapeptide (A2pm->D-ala)) (middle of chain) → D-Alanine + Three disacharide linked murein units (tetrapeptide crosslinked tetrapeptide (A2pm->D-ala) & tetrapeptide corsslinked tetrapeptide (A2pm->D-ala)) (middle of chain) in the periplasm. Murein D,D-carboxypeptidase (murein5px4px4p) (periplasm) (EC 3.4.16.4), encoded by NP_767960.1 or NP_771159.1 or NP_771796.1.

Genes: NP_772632.1, NP_767960.1, NP_771159.1, NP_771796.1, NP_767550.1, NP_770947.1, NP_771079.1, NP_773248.1, NP_772556.1, NP_767587.1